De Novo Triacylglycerol Biosynthesis TG(22:0/20:3(8Z,11Z,14Z)/24:0) (SMP0036257, PW037159)

Organism: Homo sapiens
Category: Metabolic

Description:
A triglyceride (TG, triacylglycerol, TAG, or triacylglyceride) is an ester derived from glycerol and three fatty acids. Triglycerides are the main constituents of body fat in humans and other animals, as well as vegetable fat. They are also present in the blood to enable the bidirectional transference of adipose fat and blood glucose from the liver, and are a major component of human skin oils. (Wikipedia) De novo biosynthesis of triglycerides is also known as the phosphatidic acid pathway, and it is mainly associated with the liver and adipose tissue. All membrane-localized enzymes are coloured dark green in the image. First, dihydroxyacetone phosphate (or glycerone phosphate) from glycolysis is used by the cytosolic enzyme glycerol-3-phosphate dehydrogenase [NAD(+)] to synthesize sn-glycerol 3-phosphate. Second, the mitochondrial outer membrane enzyme glycerol-3-phosphate acyltransferase esterifies an acyl-group to the sn-1 position of sn-glycerol 3-phosphate to form 1-acyl-sn-glycerol 3-phosphate (lysophosphatidic acid or LPA). The next three steps are localized to the endoplasmic reticulum membrane. The enzyme 1-acyl-sn-glycerol-3-phosphate acyltransferase converts LPA into phosphatidic acid (1,2-diacyl-sn-glycerol 3-phosphate) by esterifying an acyl-group to the sn-2 position of the glycerol backbone. Next, magnesium-dependent phosphatidate phosphatase catalyzes the conversion of phosphatidic acid into diacylglycerol. Last, the enzyme diacylglycerol O-acyltransferase synthesizes triacylglycerol from diacylglycerol and a fatty acyl-CoA.

Proteins:
Glycerol-3-phosphate acyltransferase 1, mitochondrial (GPAM, Q9HCL2); Glycerol-3-phosphate dehydrogenase [NAD(+)], cytoplasmic (GPD1, P21695); 1-acyl-sn-glycerol-3-phosphate acyltransferase alpha (AGPAT1, Q99943); Diacylglycerol O-acyltransferase 1 (DGAT1, O75907); Phosphatidate phosphatase LPIN1 (LPIN1, Q14693)

Metabolites:
Coenzyme A; DG(22:0/20:3(8Z,11Z,14Z)/0:0); Dihomo-gamma-Linolenoyl-CoA; Dihydroxyacetone phosphate; Docosanoyl-CoA; Glycerol 3-phosphate; Hydrogen Ion; LPA(22:0/0:0); NAD; NADH; PA(22:0/20:3(8Z,11Z,14Z)); Phosphate; TG(22:0/20:3(8Z,11Z,14Z)/24:0); Tetracosanoyl-CoA; Water

Reactions:
1. NADH + Dihydroxyacetone phosphate + Hydrogen Ion => NAD + Glycerol 3-phosphate; enzyme: Glycerol-3-phosphate dehydrogenase [NAD(+)], cytoplasmic (GPD1)
2. Docosanoyl-CoA + Glycerol 3-phosphate => Coenzyme A + LPA(22:0/0:0); enzyme: Glycerol-3-phosphate acyltransferase 1, mitochondrial (GPAM)
3. Dihomo-gamma-Linolenoyl-CoA + LPA(22:0/0:0) => Coenzyme A + PA(22:0/20:3(8Z,11Z,14Z)); enzyme: 1-acyl-sn-glycerol-3-phosphate acyltransferase alpha (AGPAT1)
4. Water + PA(22:0/20:3(8Z,11Z,14Z)) => DG(22:0/20:3(8Z,11Z,14Z)/0:0) + Phosphate; enzyme: Phosphatidate phosphatase LPIN1 (LPIN1)
5. Tetracosanoyl-CoA + DG(22:0/20:3(8Z,11Z,14Z)/0:0) => Coenzyme A + TG(22:0/20:3(8Z,11Z,14Z)/24:0); enzyme: Diacylglycerol O-acyltransferase 1 (DGAT1)

Linked pathways:
Glycolysis via Dihydroxyacetone phosphate

References:
PMID 18238778, PMID 21873652, PMID 16214399, PMID 8944226, PMID 24549054, PMID 7772607, PMID 14702039, PMID 17974005